One subsystem of mannoseaerobicNH4 (SBRG/MetPath), a genome-scale metabolic model of Escherichia coli str. K-12 substr. MG1655: 219 reactions and 179 genes (part 2 of 2).

106. Coproporphyrinogen oxidase (O2 required), EC 1.3.3.3
   Coproporphyrinogen III + 2 H+ + O2 → 2 CO2 + 2 H2O + Protoporphyrinogen IX  (cytosol)
   Genes: hemF [b2436]

107. Protoporphyrinogen oxidase (aerobic), EC 1.3.3.4
   1.5 O2 + Protoporphyrinogen IX → 3 H2O + Protoporphyrin  (cytosol)
   Genes: hemG [b3850]

108. Protoporphyrinogen oxidase (anaerobic), EC 1.3.3.4
   3 Fumarate + Protoporphyrinogen IX → Protoporphyrin + 3 Succinate  (cytosol)
   Genes: hemG [b3850]

109. Oxygen Independent coproporphyrinogen-III oxidase, EC 1.3.98.3, 1.3.99.22
   2 S-Adenosyl-L-methionine + Coproporphyrinogen III → 2 CO2 + 2 5'-Deoxyadenosine + 2 L-Methionine + Protoporphyrinogen IX  (cytosol)
   Genes: hemN [b3867]

110. O-Phospho-4-hydroxy-L-threonine:2-oxoglutarate aminotransferase, EC 2.6.1.52
   L-Glutamate + 2-Oxo-3-hydroxy-4-phosphobutanoate ⇌ 2-Oxoglutarate + O-Phospho-4-hydroxy-L-threonine  (cytosol)
   Genes: serC [b0907]

111. 2-succinyl-5-enolpyruvyl-6-hydroxy-3-cyclohexene-1-carboxylate synthase, EC 2.2.1.9
   2-Oxoglutarate + H+ + Isochorismate → 2-succinyl-5-enolpyruvyl-6-hydroxy-3-cyclohexene-1-carboxylate + CO2  (cytosol)
   Genes: menD [b2264]

112. 2-succinyl-6-hydroxy-2,4-cyclohexadiene 1-carboxylate synthase, EC 4.2.99.20
   2-succinyl-5-enolpyruvyl-6-hydroxy-3-cyclohexene-1-carboxylate → 2-Succinyl-6-hydroxy-2,4-cyclohexadiene-1-carboxylate + Pyruvate  (cytosol)
   Genes: menH [b2263]

113. O-succinylbenzoate-CoA synthase, EC 4.2.1.113
   2-Succinyl-6-hydroxy-2,4-cyclohexadiene-1-carboxylate → H2O + O-Succinylbenzoate  (cytosol)
   Genes: menC [b2261]

114. O-succinylbenzoate-CoA ligase, EC 6.2.1.26
   ATP + Coenzyme A + O-Succinylbenzoate → AMP + Diphosphate + O-Succinylbenzoyl-CoA  (cytosol)
   Genes: menE [b2260]

115. 1,4-dihydroxy-2-napthoyl-CoA synthase
   H+ + O-Succinylbenzoyl-CoA → 1,4-dihydroxy-2-napthoyl-CoA + H2O  (cytosol)
   Genes: menB [b2262]

116. 1,4-dihydroxy-2-napthoyl-CoA thioesterase
   1,4-dihydroxy-2-napthoyl-CoA + H2O → Coenzyme A + 1,4-Dihydroxy-2-naphthoate + H+  (cytosol)
   Genes: ybgC [b0736]

117. 4-Hydroxy-L-threonine synthase, EC 4.2.3, 4.2.3.1
   H2O + O-Phospho-4-hydroxy-L-threonine → 4-Hydroxy-L-threonine + Phosphate  (cytosol)
   Genes: thrC [b0004]

118. 4-amino-2-methyl-5-phosphomethylpyrimidine synthetase
   5-amino-1-(5-phospho-D-ribosyl)imidazole + H2O + Nicotinamide adenine dinucleotide → 4-Amino-2-methyl-5-phosphomethylpyrimidine + 2 Formate + 3 H+ + Nicotinamide adenine dinucleotide - reduced  (cytosol)
   Genes: thiC [b3994]

119. Phosphomethylpyrimidine kinase, EC 2.7.4.7
   4-Amino-2-methyl-5-phosphomethylpyrimidine + ATP → 2-Methyl-4-amino-5-hydroxymethylpyrimidine diphosphate + ADP  (cytosol)
   Genes: thiD [b2103]

120. 2-Methyl-4-amino-5-hydroxymethylpyrimidine diphosphatase
   2-Methyl-4-amino-5-hydroxymethylpyrimidine diphosphate + H2O → 4-Amino-2-methyl-5-phosphomethylpyrimidine + H+ + Phosphate  (cytosol)
   Genes: cof [b0446] or nudJ [b1134]

121. Aspartate 1-decarboxylase, EC 4.1.1.11, 4.1.1.15
   L-Aspartate + H+ → Beta-Alanine + CO2  (cytosol)
   Genes: panD [b0131]

122. Pantothenate synthase, EC 6.3.2.1
   Beta-Alanine + ATP + (R)-Pantoate → AMP + H+ + (R)-Pantothenate + Diphosphate  (cytosol)
   Genes: panC [b0133]

123. Pantothenate kinase, EC 2.7.1.33
   ATP + (R)-Pantothenate → D-4'-Phosphopantothenate + ADP + H+  (cytosol)
   Genes: coaA [b3974]

124. Phosphopantothenate-cysteine ligase, EC 6.3.2.5
   D-4'-Phosphopantothenate + CTP + L-Cysteine → N-((R)-4-Phosphopantothenoyl)-L-cysteine + CMP + H+ + Diphosphate  (cytosol)
   Genes: dfp [b3639]

125. Phosphopantothenoylcysteine decarboxylase, EC 4.1.1.36
   N-((R)-4-Phosphopantothenoyl)-L-cysteine + H+ → CO2 + Pantetheine 4'-phosphate  (cytosol)
   Genes: dfp [b3639]

126. Pantetheine-phosphate adenylyltransferase, EC 2.7.7.3
   ATP + H+ + Pantetheine 4'-phosphate → Dephospho-CoA + Diphosphate  (cytosol)
   Genes: coaD [b3634]

127. Dephospho-CoA kinase, EC 2.7.1.24
   ATP + Dephospho-CoA → ADP + Coenzyme A + H+  (cytosol)
   Genes: coaE [b0103]

128. Triphosphoribosyl-dephospho-CoA synthase, EC 2.4.2.52
   ATP + Dephospho-CoA → 2'-(5''-triphosphoribosyl)-3'-dephospho-CoA + Adenine  (cytosol)
   Genes: citG [b0613]

129. L-aspartate oxidase
   L-Aspartate + Ubiquinone-8 → H+ + Iminoaspartate + Ubiquinol-8  (cytosol)
   Genes: nadB [b2574]

130. Quinolinate synthase, EC 2.5.1.72
   Dihydroxyacetone phosphate + Iminoaspartate → 2 H2O + Phosphate + Quinolinate  (cytosol)
   Genes: nadA [b0750]

131. Nicotinate-nucleotide diphosphorylase (carboxylating), EC 2.4.2.19
   2 H+ + 5-Phospho-alpha-D-ribose 1-diphosphate + Quinolinate → CO2 + Nicotinate D-ribonucleotide + Diphosphate  (cytosol)
   Genes: nadC [b0109]

132. Nicotinate-nucleotide dimethylbenzimidazole phosphoribosyltransferase, EC 2.4.2.21
   5,6-Dimethylbenzimidazole + Nicotinate D-ribonucleotide → N1-(5-Phospho-alpha-D-ribosyl)-5,6-dimethylbenzimidazole + H+ + Nicotinate  (cytosol)
   Genes: cobT [b1991]

133. Alpha-ribazole 5-phosphate phosphatase, EC 3.1.3.73
   N1-(5-Phospho-alpha-D-ribosyl)-5,6-dimethylbenzimidazole + H2O → Phosphate + N1-(alpha-D-ribosyl)-5,6-dimethylbenzimidazole  (cytosol)
   Genes: cobC [b0638]

134. Adenosylcobalamin 5'-phosphate synthase, EC 2.7.8.26
   Adenosine-GDP-cobinamide + N1-(alpha-D-ribosyl)-5,6-dimethylbenzimidazole → Adenosylcobalamin + GMP + H+  (cytosol)
   Genes: cobS [b1992]

135. Cob(I)alamin adenosyltransferase, EC 2.5.1.17
   ATP + Cob(I)alamin + H+ ⇌ Adenosylcobalamin + Inorganic triphosphate  (cytosol)
   Genes: btuR [b1270]

136. Cobinamide adenyltransferase, EC 2.5.1.17
   ATP + Cobinamide + H+ ⇌ Adenosyl cobinamide + Inorganic triphosphate  (cytosol)
   Genes: btuR [b1270]

137. Adenosyl cobinamide kinase, EC 2.7.1.156
   Adenosyl cobinamide + ATP → Adenosyl cobinamide phosphate + ADP + H+  (cytosol)
   Genes: cobU [b1993]

138. Adenosyl cobinamide phosphate guanyltransferase, EC 2.7.7.62
   Adenosyl cobinamide phosphate + GTP + H+ → Adenosine-GDP-cobinamide + Diphosphate  (cytosol)
   Genes: cobU [b1993]

139. Nicotinic acid mononucleotide pyrophosphorylase, EC 6.3.4.21
   ATP + H2O + Nicotinate + 5-Phospho-alpha-D-ribose 1-diphosphate → ADP + Nicotinate D-ribonucleotide + Phosphate + Diphosphate  (cytosol)
   Genes: pncB [b0931]

140. L-aspartate oxidase
   L-Aspartate + Menaquinone 8 → H+ + Iminoaspartate + Menaquinol 8  (cytosol)
   Genes: nadB [b2574]

141. L-aspartate oxidase, EC 1.5.99
   L-Aspartate + Fumarate → H+ + Iminoaspartate + Succinate  (cytosol)
   Genes: nadB [b2574]

142. L-aspartate oxidase, EC 1.4.3.16
   L-Aspartate + O2 → H+ + Hydrogen peroxide + Iminoaspartate  (cytosol)
   Genes: nadB [b2574]

143. Biotin sulfoxide reductase
   D-biotin d-sulfoxide + H+ + Nicotinamide adenine dinucleotide - reduced → Biotin + H2O + Nicotinamide adenine dinucleotide  (cytosol)
   Genes: bisC [b3551]

144. Biotin sulfoxide reductase, EC 1.-.-.-
   D-biotin d-sulfoxide + H+ + Nicotinamide adenine dinucleotide phosphate - reduced → Biotin + H2O + Nicotinamide adenine dinucleotide phosphate  (cytosol)
   Genes: bisC [b3551]

145. Chorismate pyruvate lyase, EC 4.1.3.40
   Chorismate → 4-Hydroxybenzoate + Pyruvate  (cytosol)
   Genes: ubiC [b4039]

146. Cyclic pyranopterin monophosphate synthase, EC 4.1.99.18
   GTP + H2O → Cyclic pyranopterin monophosphate + Diphosphate  (cytosol)
   Genes: moaA [b0781] and moaC [b0783]

147. 3,4-Dihydroxy-2-butanone-4-phosphate synthase, EC 4.1.99.12
   D-Ribulose 5-phosphate → 3,4-dihydroxy-2-butanone 4-phosphate + Formate + H+  (cytosol)
   Genes: ribB [b3041]

148. Riboflavin synthase, EC 2.5.1.78, 2.5.1.9
   4-(1-D-Ribitylamino)-5-aminouracil + 3,4-dihydroxy-2-butanone 4-phosphate → 6,7-Dimethyl-8-(1-D-ribityl)lumazine + 2 H2O + Phosphate  (cytosol)
   Genes: ribC [b1662]

149. Riboflavin synthase, EC 2.5.1.9
   2 6,7-Dimethyl-8-(1-D-ribityl)lumazine → 4-(1-D-Ribitylamino)-5-aminouracil + Riboflavin  (cytosol)
   Genes: ribE [b0415]

150. Flavin reductase, EC 1.5.1.30, 1.5.1.41
   H+ + Nicotinamide adenine dinucleotide phosphate - reduced + Riboflavin → Nicotinamide adenine dinucleotide phosphate + Reduced riboflavin  (cytosol)
   Genes: fre [b3844] or (cysI [b2763] and cysJ [b2764])

151. Flavin reductase (NAD), EC 1.5.1.36, 1.5.1.41
   H+ + Nicotinamide adenine dinucleotide - reduced + Riboflavin → Nicotinamide adenine dinucleotide + Reduced riboflavin  (cytosol)
   Genes: fre [b3844]

152. Riboflavin kinase, EC 2.7.1.26
   ATP + Riboflavin → ADP + FMN + H+  (cytosol)
   Genes: ribF [b0025]

153. FMN adenylyltransferase, EC 2.7.7.2
   ATP + FMN + H+ → Flavin adenine dinucleotide oxidized + Diphosphate  (cytosol)
   Genes: ribF [b0025]

154. FMN reductase, EC 1.5.1.-, 1.5.1.36, 1.5.1.39
   FMN + H+ + Nicotinamide adenine dinucleotide - reduced → Reduced FMN + Nicotinamide adenine dinucleotide  (cytosol)
   Genes: ssuE [b0937] or fre [b3844]

155. FMN reductase, EC 1.5.1.-, 1.5.1.38, 1.5.1.39
   FMN + H+ + Nicotinamide adenine dinucleotide phosphate - reduced → Reduced FMN + Nicotinamide adenine dinucleotide phosphate  (cytosol)
   Genes: fre [b3844] or ssuE [b0937] or (cysI [b2763] and cysJ [b2764])

156. 2,3-dihydroxybenzoylserine hydrolase
   2,3-dihydroxybenzoylserine + H2O → 2,3-Dihydroxybenzoate + L-Serine  (cytosol)

157. 2,3-dihydro-2,3-dihydroxybenzoate dehydrogenase, EC 1.3.1.28
   2,3-Dihydro-2,3-dihydroxybenzoate + Nicotinamide adenine dinucleotide ⇌ 2,3-Dihydroxybenzoate + H+ + Nicotinamide adenine dinucleotide - reduced  (cytosol)
   Genes: entA [b0596]

158. 2,3-dihydroxybenzoate adenylate synthase, EC 2.7.7.58
   2,3-Dihydroxybenzoate + ATP + H+ → (2,3-Dihydroxybenzoyl)adenylate + Diphosphate  (cytosol)
   Genes: entE [b0594]

159. Enterochelin synthase
   3 (2,3-Dihydroxybenzoyl)adenylate + 3 L-seryl-AMP → 6 AMP + Enterochelin + 9 H+  (cytosol)
   Genes: entD [b0583]

160. (L-seryl)adenylate synthase
   ATP + H+ + L-Serine ⇌ Diphosphate + L-seryl-AMP  (cytosol)
   Genes: entF [b0586]

161. 1-Deoxy-D-xylulose kinase, EC 2.7.1
   ATP + 1-deoxy-D-xylulose → ADP + 1-deoxy-D-xylulose 5-phosphate + H+  (cytosol)
   Genes: xylB [b3564]

162. Erythrose 4-phosphate dehydrogenase, EC 1.2.1.72
   D-Erythrose 4-phosphate + H2O + Nicotinamide adenine dinucleotide ⇌ 4-Phospho-D-erythronate + 2 H+ + Nicotinamide adenine dinucleotide - reduced  (cytosol)
   Genes: epd [b2927] or gapA [b1779]

163. Erythronate 4-phosphate (4per) dehydrogenase, EC 1.1.1.290
   4-Phospho-D-erythronate + Nicotinamide adenine dinucleotide ⇌ H+ + Nicotinamide adenine dinucleotide - reduced + 2-Oxo-3-hydroxy-4-phosphobutanoate  (cytosol)
   Genes: pdxB [b2320]

164. FAD reductase, EC 1.5.1.36, 1.5.1.37, 1.5.1.45
   Flavin adenine dinucleotide oxidized + H+ + Nicotinamide adenine dinucleotide - reduced → Flavin adenine dinucleotide reduced + Nicotinamide adenine dinucleotide  (cytosol)
   Genes: fre [b3844]

165. FAD reductase, EC 1.5.1.30, 1.5.1.45
   Flavin adenine dinucleotide oxidized + H+ + Nicotinamide adenine dinucleotide phosphate - reduced → Flavin adenine dinucleotide reduced + Nicotinamide adenine dinucleotide phosphate  (cytosol)
   Genes: cysI [b2763] and cysJ [b2764]

166. GDP diphosphokinase, EC 2.7.6.5
   ATP + GDP → AMP + H+ + Guanosine 3',5'-bis(diphosphate)  (cytosol)
   Genes: relA [b2784] or spoT [b3650]

167. Guanosine-3',5'-bis(diphosphate) 3'-diphosphatase, EC 3.1.7.2
   H2O + Guanosine 3',5'-bis(diphosphate) → GDP + Diphosphate  (cytosol)
   Genes: spoT [b3650]

168. Glutathione hydralase (periplasmic), EC 3.4.19, 3.4.19.13
   Reduced glutathione + H2O → Cys-Gly + L-Glutamate  (periplasm)
   Genes: ggt [b3447]

169. GTP cyclohydrolase I, EC 3.5.4.16
   GTP + H2O → 2-Amino-4-hydroxy-6-(erythro-1,2,3-trihydroxypropyl)dihydropteridine triphosphate + Formate + H+  (cytosol)
   Genes: folE [b2153]

170. 6-carboxy-5,6,7,8-tetrahydropterin synthase, EC 4.1.2.50
   2-Amino-4-hydroxy-6-(erythro-1,2,3-trihydroxypropyl)dihydropteridine triphosphate + H2O → Acetaldehyde + 6-carboxy-5,6,7,8-tetrahydropterin + H+ + Inorganic triphosphate  (cytosol)
   Genes: queD [b2765]

171. 7-deaza-7-carboxyguanine synthase, EC 4.3.99.3
   6-carboxy-5,6,7,8-tetrahydropterin + H+ → 7-deaza-7-carboxyguanine + Ammonium  (cytosol)

172. 7-cyano-7-carbaguanine synthase, EC 6.3.4.20
   ATP + 7-deaza-7-carboxyguanine + Ammonium → ADP + H+ + H2O + Phosphate + 7-cyano-7-carbaguanine  (cytosol)
   Genes: queC [b0444]

173. 7-cyano-7-deazaguanine reductase, EC 1.7.1.13
   3 H+ + 2 Nicotinamide adenine dinucleotide phosphate - reduced + 7-cyano-7-carbaguanine → 2 Nicotinamide adenine dinucleotide phosphate + 7-aminomethyl-7-deazaguanine  (cytosol)
   Genes: queF [b2794]

174. Dihydroneopterin triphosphate 2'-epimerase, EC 5.1.99.
   2-Amino-4-hydroxy-6-(erythro-1,2,3-trihydroxypropyl)dihydropteridine triphosphate ⇌ Dihydromonapterin-triphosphate  (cytosol)
   Genes: folX [b2303]

175. Dihydroneopterin triphosphate pyrophosphatase, EC 3.6.1.67
   2-Amino-4-hydroxy-6-(erythro-1,2,3-trihydroxypropyl)dihydropteridine triphosphate + H2O → Dihydroneopterin monophosphate + H+ + Diphosphate  (cytosol)
   Genes: mutT [b0099] or nudB [b1865]

176. Dihydroneopterin monophosphate dephosphorylase, EC 3.6.1, 3.6.1.-
   Dihydroneopterin monophosphate + H2O → Dihydroneopterin + Phosphate  (cytosol)

177. Dihydroneopterin aldolase reversible, EC 4.1.2.25
   Dihydroneopterin ⇌ 6-hydroxymethyl dihydropterin + Glycolaldehyde  (cytosol)
   Genes: folB [b3058]

178. 6-hydroxymethyl-dihydropterin pyrophosphokinase, EC 2.7.6.3
   6-hydroxymethyl dihydropterin + ATP → 6-hydroxymethyl-dihydropterin pyrophosphate + AMP + H+  (cytosol)
   Genes: folK [b0142]

179. Dihydroneopterin epimerase
   Dihydroneopterin ⇌ Dihydromonapterin  (cytosol)
   Genes: folB [b3058]

180. Dihydromonapterin reductase
   Dihydromonapterin + H+ + Nicotinamide adenine dinucleotide phosphate - reduced → Nicotinamide adenine dinucleotide phosphate + Tetrahydromonapterin  (cytosol)
   Genes: folM [b1606]

181. GTP cyclohydrolase II (25drapp), EC 3.5.4.25
   GTP + 3 H2O → 2,5-Diamino-6-(ribosylamino)-4-(3H)-pyrimidinone 5'-phosphate + Formate + 2 H+ + Diphosphate  (cytosol)
   Genes: ribA [b1277]

182. Diaminohydroxyphosphoribosylaminopryrimidine deaminase (25drapp), EC 3.5.4.26
   2,5-Diamino-6-(ribosylamino)-4-(3H)-pyrimidinone 5'-phosphate + H+ + H2O → 5-Amino-6-(5'-phosphoribosylamino)uracil + Ammonium  (cytosol)
   Genes: ribD [b0414]

183. 5-amino-6-(5-phosphoribosylamino)uracil reductase, EC 1.1.1.193
   5-Amino-6-(5'-phosphoribosylamino)uracil + H+ + Nicotinamide adenine dinucleotide phosphate - reduced → 5-Amino-6-(5'-phosphoribitylamino)uracil + Nicotinamide adenine dinucleotide phosphate  (cytosol)
   Genes: ribD [b0414]

184. Pyrimidine phosphatase, EC 3.1.3.-, 3.1.3.104
   5-Amino-6-(5'-phosphoribitylamino)uracil + H2O → 4-(1-D-Ribitylamino)-5-aminouracil + Phosphate  (cytosol)

185. GTP diphosphokinase, EC 2.7.6.5
   ATP + GTP → AMP + Guanosine 3'-diphosphate 5'-triphosphate + H+  (cytosol)
   Genes: relA [b2784]

186. Guanosine 3'-diphosphate 5'-triphosphate 3'-diphosphatase, EC 3.1.7.2
   Guanosine 3'-diphosphate 5'-triphosphate + H2O → GTP + Diphosphate  (cytosol)
   Genes: spoT [b3650]

187. Guanosine-5'-triphosphate,3'-diphosphate diphosphatase, EC 3.6.1.11, 3.6.1.40
   Guanosine 3'-diphosphate 5'-triphosphate + H2O → H+ + Phosphate + Guanosine 3',5'-bis(diphosphate)  (cytosol)
   Genes: gpp [b3779]

188. Hydroxyethylthiazole kinase, EC 2.7.1.50
   4-Methyl-5-(2-hydroxyethyl)-thiazole + ATP → 4-Methyl-5-(2-phosphoethyl)-thiazole + ADP + H+  (cytosol)
   Genes: thiM [b2104]

189. Hydroxymethylpyrimidine kinase (ATP), EC 2.7.1.49
   4-Amino-5-hydroxymethyl-2-methylpyrimidine + ATP → 4-Amino-2-methyl-5-phosphomethylpyrimidine + ADP + H+  (cytosol)
   Genes: thiD [b2103] or pdxK [b2418]

190. Isochorismate synthase, EC 5.4.4.2
   Chorismate ⇌ Isochorismate  (cytosol)
   Genes: menF [b2265]

191. Isochorismatase, EC 3.3.2.1
   H2O + Isochorismate → 2,3-Dihydro-2,3-dihydroxybenzoate + Pyruvate  (cytosol)
   Genes: entB [b0595]

192. Isochorismate synthase, EC 5.4.4.2
   Chorismate → Isochorismate  (cytosol)
   Genes: entC [b0593]

193. Lipoate-ATP adenylate transferase, EC 2.7.7.63, 6.3.1.20
   ATP + Lipoate → Lipoyl-AMP + Diphosphate  (cytosol)
   Genes: lplA [b4386]

194. Lipoyl-adenylate protein ligase
   Lipoyl-AMP → AMP + Lipoate (protein bound)  (cytosol)
   Genes: lplA [b4386]

195. Lipoyl(octanoyl) transferase
   H+ + Octanoyl-ACP (n-C8:0ACP) → Acyl carrier protein + Octanoate (protein bound)  (cytosol)
   Genes: lipB [b0630]

196. Malonyl-CoA methyltransferase
   S-Adenosyl-L-methionine + Malonyl-CoA → S-Adenosyl-L-homocysteine + Malonyl-CoA methyl ester  (cytosol)
   Genes: bioC [b0777]

197. 3-Oxo-glutaryl-[ACP] methyl ester synthase
   H+ + Malonyl-[acyl-carrier protein] + Malonyl-CoA methyl ester → CO2 + Coenzyme A + 3-Oxo-glutaryl-[acyl-carrier protein] methyl ester  (cytosol)
   Genes: fabH [b1091]

198. 3-Oxo-glutaryl-[ACP] methyl ester reductase
   H+ + Nicotinamide adenine dinucleotide phosphate - reduced + 3-Oxo-glutaryl-[acyl-carrier protein] methyl ester → 3-Hydroxyglutaryl-[acyl-carrier protein] methyl ester + Nicotinamide adenine dinucleotide phosphate  (cytosol)
   Genes: fabG [b1093]

199. 3-Oxo-glutaryl-[ACP] methyl ester dehydratase, EC 4.2.1.59
   3-Hydroxyglutaryl-[acyl-carrier protein] methyl ester → Enoylglutaryl-[acyl-carrier protein] methyl ester + H2O  (cytosol)
   Genes: fabZ [b0180]

200. Enoylglutaryl-[ACP] methyl ester reductase, EC 1.3.1.10
   Enoylglutaryl-[acyl-carrier protein] methyl ester + H+ + Nicotinamide adenine dinucleotide phosphate - reduced → Glutaryl-[acyl-carrier protein] methyl ester + Nicotinamide adenine dinucleotide phosphate  (cytosol)
   Genes: fabI [b1288]

201. 3-Oxo-pimeloyl-[ACP] methyl ester synthase
   Glutaryl-[acyl-carrier protein] methyl ester + H+ + Malonyl-[acyl-carrier protein] → Acyl carrier protein + CO2 + 3-Oxo-pimeloyl-[acyl-carrier protein] methyl ester  (cytosol)
   Genes: fabB [b2323]

202. 3-Oxo-pimeloyl-[ACP] methyl ester reductase
   H+ + Nicotinamide adenine dinucleotide phosphate - reduced + 3-Oxo-pimeloyl-[acyl-carrier protein] methyl ester → 3-Hydroxypimeloyl-[acyl-carrier protein] methyl ester + Nicotinamide adenine dinucleotide phosphate  (cytosol)
   Genes: fabG [b1093]

203. 3-Oxo-pimeloyl-[ACP] methyl ester dehydratase, EC 4.2.1.59
   3-Hydroxypimeloyl-[acyl-carrier protein] methyl ester → Enoylpimeloyl-[acyl-carrier protein] methyl ester + H2O  (cytosol)
   Genes: fabZ [b0180]

204. Enoylpimeloyl-[ACP] methyl ester reductase, EC 1.3.1.10
   Enoylpimeloyl-[acyl-carrier protein] methyl ester + H+ + Nicotinamide adenine dinucleotide phosphate - reduced → Nicotinamide adenine dinucleotide phosphate + Pimeloyl-[acyl-carrier protein] methyl ester  (cytosol)
   Genes: fabI [b1288]

205. Pimeloyl-[ACP] methyl ester esterase, EC 3.1.1.85
   H2O + Pimeloyl-[acyl-carrier protein] methyl ester → Methanol + Pimeloyl-[acyl-carrier protein]  (cytosol)
   Genes: bioH [b3412]

206. 3-methyl-2-oxobutanoate hydroxymethyltransferase, EC 2.1.2.11
   3-Methyl-2-oxobutanoate + H2O + 5,10-Methylenetetrahydrofolate → 2-Dehydropantoate + 5,6,7,8-Tetrahydrofolate  (cytosol)
   Genes: panB [b0134]

207. 2-dehydropantoate 2-reductase, EC 1.1.1.169
   2-Dehydropantoate + H+ + Nicotinamide adenine dinucleotide phosphate - reduced → Nicotinamide adenine dinucleotide phosphate + (R)-Pantoate  (cytosol)
   Genes: panE [b0425] or ilvC [b3774]

208. NAD diphosphatase, EC 3.6.1.22, 3.6.1.9
   H2O + Nicotinamide adenine dinucleotide → AMP + 2 H+ + NMN  (cytosol)
   Genes: nudC [b3996] or ligA [b2411]

209. Nicotinamide-nucleotide adenylyltransferase, EC 2.7.7.1, 2.7.7.18
   ATP + H+ + NMN → Nicotinamide adenine dinucleotide + Diphosphate  (cytosol)
   Genes: nadR [b4390] or nadD [b0639]

210. Nicotinamide-nucleotide amidase, EC 3.5.1.42
   H2O + NMN → Ammonium + Nicotinate D-ribonucleotide  (cytosol)

211. NMN nucleosidase, EC 3.2.2.14
   H2O + NMN → H+ + Nicotinamide + Alpha-D-Ribose 5-phosphate  (cytosol)

212. Nicotinamidase, EC 3.5.1.19
   H2O + Nicotinamide → Nicotinate + Ammonium  (cytosol)
   Genes: pncA [b1768]

213. NAD kinase, EC 2.7.1.23
   ATP + Nicotinamide adenine dinucleotide → ADP + H+ + Nicotinamide adenine dinucleotide phosphate  (cytosol)
   Genes: nadK [b2615]

214. NAD nucleosidase, EC 3.2.2.5, 3.2.2.6, 3.5.1.-
   H2O + Nicotinamide adenine dinucleotide → ADPribose + H+ + Nicotinamide  (cytosol)

215. NADP phosphatase, EC 3.1.3.-, 3.1.3.1, 3.1.3.2
   H2O + Nicotinamide adenine dinucleotide phosphate → Nicotinamide adenine dinucleotide + Phosphate  (cytosol)

216. NAD synthase (nh3), EC 6.3.1.5, 6.3.5.1
   ATP + Deamino-NAD+ + Ammonium → AMP + H+ + Nicotinamide adenine dinucleotide + Diphosphate  (cytosol)
   Genes: nadE [b1740]

217. Octanoate non-lipoylated apo domain ligase
   ATP + H+ + Octanoate (n-C8:0) → AMP + Octanoate (protein bound) + Diphosphate  (cytosol)
   Genes: lplA [b4386]

218. Thiamine kinase, EC 2.7.1.89
   ATP + Thiamin → ADP + H+ + Thiamin monophosphate  (cytosol)
   Genes: thiK [b1106]

219. Tyrosine lyase, EC 4.1.99.19
   S-Adenosyl-L-methionine + Nicotinamide adenine dinucleotide phosphate - reduced + L-Tyrosine → P-Cresol + 5'-Deoxyadenosine + Dehydroglycine + H+ + L-Methionine + Nicotinamide adenine dinucleotide phosphate  (cytosol)
   Genes: thiG [b3991]

Subsystem: Cofactor and Prosthetic Group Biosynthesis